beta-Alanine metabolism in Yersinia frederiksenii ATCC 33641
Subsystem of AGORA 1.03 Yersinia frederiksenii ATCC 33641, a genome-scale metabolic model of Yersinia frederiksenii ATCC 33641. It holds 4 reactions and 4 genes.

reaction | equation | compartment | EC | gene rule | PMID
ABUTD: Aminobutyraldehyde Dehydrogenase | 4-Aminobutanal + H2O + NAD+ → 4-Aminobutanoate + 2 H+ + NADH | cytosol | 1.2.1.-, 1.2.1.19, 1.2.1.3 | g.1009.peg.3481 or (g.1009.peg.697 or g.1009.peg.3977) | -
ABUTR: 4-Aminobutyraldehyde:nad[c]+ oxidoreductase | 4-Aminobutanal + H2O + NADP+ ⇌ 4-Aminobutanoate + 2 H+ + NADPH | cytosol | - | g.1009.peg.3481 | -
ASP1DC: Aspartate 1-Decarboxylase | L-aspartate(1-) + H+ → beta-alanine + CO2 | cytosol | 4.1.1.11, 4.1.1.15 | 349966.3.peg.159 | -
BAMPPALDOX: Beta-Aminopropion Aldehyde:NAD+ Oxidoreductase | beta-Aminopropion aldehyde + H2O + NAD+ → beta-alanine + 2 H+ + NADH | cytosol | - | g.1009.peg.3481 | -